L_lactis_3A (DriesClose/Validation-PaRMMoSaHN): ubiquinol-10 biosynthesis (eukaryotic)
Organism: an organism or community that the file does not name
5 reactions and 1 gene.

- S-Adenosyl-L-methionine + 2-Hexaprenyl-6-methoxy-1,4-benzoquinone => H+ + S-Adenosyl-homocysteine + 2-Hexaprenyl-3-methyl-6-methoxy-1,4-benzoquinone in the cytosol. rxn03391 (EC 2.1.1.201), encoded by EABAIN_09005.
- S-Adenosyl-L-methionine + 2-Octaprenyl-6-methoxy-1,4-benzoquinone => H+ + S-Adenosyl-homocysteine + 2-Octaprenyl-3-methyl-6-methoxy-1,4-benzoquinone in the cytosol. rxn03397_c0 (EC 2.1.1.201), encoded by EABAIN_09005.
- S-Adenosyl-L-methionine + 2-Octaprenyl-6-methoxy-1,4-benzoquinol => H+ + S-Adenosyl-homocysteine + 2-Octaprenyl3-methyl-6-methoxy- 1,4-benzoquinol in the cytosol. 2-Octaprenyl-6-methoxy-benzoquinol methylase (EC 2.1.1.201), encoded by EABAIN_09005.
- 7 Isopentenyldiphosphate + Farnesyldiphosphate => 7 PPi + 7 H+ + all trans Decaprenyl diphosphate in the cytosol. (2E,6E)-farnesyl-diphosphate:isopentenyl-diphosphate farnesyltranstransferase (adding 7 isopentenyl units) (EC 2.5.1.91), no gene assigned.
- S-Adenosyl-L-methionine + 2-Polyprenyl-6-methoxy-1,4-benzoquinone => H+ + S-Adenosyl-homocysteine + 2-Polyprenyl-3-methyl-6-methoxy-1,4-benzoquinone in the cytosol. R08774 (EC 2.1.1.201), encoded by EABAIN_09005.